Pyruvate metabolism in an organism or community that the file does not name
Subsystem of HOT1A3_ProkkaAnnotation_nogap_model_SEED_model (wosnat/HOT1A3-model), a genome-scale metabolic model of an organism or community that the file does not name. It holds 12 reactions and 17 genes.
The model file names no subsystems; reactions are grouped by the subsystem or pathway that their identifiers have in BiGG, VMH, KEGG or MetaCyc, so a group may be only a fragment of its pathway.

- Phosphate + Oxaloacetate + H+ <=> H2O + CO2 + Phosphoenolpyruvate in the cytosol_0. phosphate oxaloacetate carboxy lyase adding phosphatephosphoenolpyruvate forming (EC 4.1.1.31), encoded by ACZ81_RS16725.
- Pyruvate + NTP <=> Phosphoenolpyruvate + H+ + NDP in the cytosol_0. NTP:pyruvate O2-phosphotransferase (EC 2.7.1.40), encoded by ACZ81_RS11765.
- Oxaloacetate + H+ => CO2 + Pyruvate in the cytosol_0. oxaloacetate carboxy lyase pyruvate forming (EC 1.1.1.38, 1.1.1.40, 4.1.1.112), encoded by ACZ81_RS01995 or ACZ81_RS17700.
- H2O + ATP + Pyruvate => Phosphate + AMP + Phosphoenolpyruvate + 3 H+ in the cytosol_0. ATP:pyruvate,water phosphotransferase (EC 2.7.9.2), encoded by ACZ81_RS09130.
- NAD + D-Lactate <=> NADH + Pyruvate + H+ in the cytosol_0. Lactate NAD plus oxidoreductase (EC 1.1.1.28), encoded by ACZ81_RS09935.
- ATP + Acetate => PPi + Acetyl adenylate in the cytosol_0. ATP acetate adenylyltransferase (EC 6.2.1.1), encoded by ACZ81_RS07070 or ACZ81_RS16850.
- CoA + Acetyl adenylate <=> AMP + Acetyl-CoA + H+ in the cytosol_0. acetyl adenylate CoA acetyltransferase (EC 6.2.1.1), encoded by ACZ81_RS16850 or ACZ81_RS07070.
- H2O + Acetyl-CoA + Glyoxalate => CoA + H+ + L-Malate in the cytosol_0. acetyl CoA glyoxylate C acetyltransferase thioester hydrolysing carboxymethyl forming (EC 2.3.3.9, 4.1.3.2), encoded by ACZ81_RS13695.
- NAD + L-Malate => NADH + CO2 + Pyruvate in the cytosol_0. S malate NAD plus oxidoreductase decarboxylating (EC 1.1.1.38, 1.1.1.39), encoded by ACZ81_RS01995.
- NADP + L-Malate => NADPH + CO2 + Pyruvate in the cytosol_0. (S)-Malate:NADP+ oxidoreductase(oxaloacetate-decarboxylating) (EC 1.1.1.40), encoded by ACZ81_RS17700.
- H2O + (R)-S-Lactoylglutathione => GSH + H+ + D-Lactate in the cytosol_0. S Lactoylglutathione hydrolase (EC 3.1.2.6), encoded by ACZ81_RS12140 or ACZ81_RS16505 or ACZ81_RS16185 or ACZ81_RS04355 or ACZ81_RS16650 or ACZ81_RS10320.
- (R)-S-Lactoylglutathione <=> GSH + 2-Oxopropanal in the cytosol_0. S Lactoylglutathione methylglyoxal lyase isomerizing (EC 4.4.1.5), encoded by ACZ81_RS05945 or ACZ81_RS14165.